One subsystem of Path2Models BMID000000140628, a genome-scale metabolic model of Burkholderia pseudomallei (strain 1106a): 14 reactions and 40 genes.
The model assigns no subsystems; reactions are grouped by the KEGG pathway of their KEGG reaction, so a group may be only a fragment of its pathway. Arrows are two-way because the pipeline did not curate directions.

1. (S)-3-Hydroxybutanoyl-CoA hydro-lyase, EC 4.2.1.-, 4.2.1.116, 4.2.1.17, 4.2.1.55
   H2O + crotonoyl-CoA(4-) <=> (S)-3-hydroxybutanoyl-CoA(4-)  (intracellular)
   Genes: BURPS1106A_0073 or BURPS1106A_0439 or BURPS1106A_3571 or MetaCyc_GHVF_4917_MONOMER or MetaCyc_GHVF_5044_MONOMER or MetaCyc_GHVF_6737_MONOMER or MetaCyc_GHVF_6858_MONOMER or MetaCyc_GHVF_469_MONOMER or MetaCyc_GHVF_2333_MONOMER

2. (S)-3-Hydroxybutanoyl-CoA:NAD+ oxidoreductase, EC 1.1.1.157, 1.1.1.211, 1.1.1.35
   H(+) + NADH(2-) + acetoacetyl-CoA(4-) <=> (S)-3-hydroxybutanoyl-CoA(4-) + NAD(+)  (intracellular)
   Genes: BURPS1106A_0073 or BURPS1106A_0696 or BURPS1106A_2333 or BURPS1106A_A0762

3. N6-(L-1,3-Dicarboxypropyl)-L-lysine:NAD+ oxidoreductase (L-lysine-forming), EC 1.5.1.7
   H2O + L-saccharopine + NAD(+) <=> H(+) + NADH(2-) + 2-oxoglutarate + L-lysinium(1+)  (intracellular)
   Genes: BURPS1106A_2136 or MetaCyc_GHVF_2136_MONOMER

4. L-2-aminoadipate:2-oxoglutarate aminotransferase, EC 2.6.1.39
   2-oxoglutarate + L-2-aminoadipate <=> 2-oxoadipate(2-) + L-glutamate  (intracellular)
   Genes: BURPS1106A_1163

5. 2-Oxoadipate:lipoamde 2-oxidoreductase(decarboxylating and acceptor-succinylating), EC 1.2.4.2
   2 H(+) + 2-oxoadipate(2-) + Enzyme N6-(lipoyl)lysine <=> CO(2) + [Dihydrolipoyllysine-residue succinyltransferase] S-glutaryldihydrolipoyllysine  (intracellular)
   Genes: BURPS1106A_1772

6. Glutaryl-CoA:dihydrolipoamide S-succinyltransferase, EC 2.3.1.61
   dihydrolipoylprotein + glutaryl-CoA(5-) <=> CoA + [Dihydrolipoyllysine-residue succinyltransferase] S-glutaryldihydrolipoyllysine  (intracellular)
   Genes: BURPS1106A_1773

7. 4-Trimethylammoniobutanoate,2-oxoglutarate:oxygen oxidoreductase (3-hydroxylating), EC 1.14.11.1
   CO(2) + succinate(2-) + carnitine <=> 2-oxoglutarate + dioxygen + 4-(trimethylammonio)butanoate  (intracellular)
   Genes: BURPS1106A_A1481

8. 4-Trimethylammoniobutanal:NAD+ 1-oxidoreductase, EC 1.2.1.3, 1.2.1.47
   H2O + NAD(+) + 4-trimethylammoniobutanal <=> 2 H(+) + NADH(2-) + 4-(trimethylammonio)butanoate  (intracellular)
   Genes: BURPS1106A_1083 or BURPS1106A_2184 or BURPS1106A_4008 or BURPS1106A_A0435 or BURPS1106A_A1242 or BURPS1106A_A1983

9. Butanoyl-CoA:(acceptor) 2,3-oxidoreductase, EC 1.3.1.44, 1.3.8.1, 1.3.99.2
   H(+) + NADH(2-) + crotonoyl-CoA(4-) <=> butanoyl-CoA + NAD(+)  (intracellular)
   Genes: BURPS1106A_0539 or BURPS1106A_0655 or BURPS1106A_1322 or BURPS1106A_2703 or BURPS1106A_2926 or BURPS1106A_A2771

10. N6-(L-1,3-Dicarboxypropyl)-L-lysine:NADP+ oxidoreductase (L-lysine-forming), EC 1.5.1.7, 1.5.1.8
   H2O + L-saccharopine + NADP(+) <=> H(+) + 2-oxoglutarate + NADPH + L-lysinium(1+)  (intracellular)
   Genes: BURPS1106A_2136

11. Glutaryl-CoA:(acceptor) 2,3-oxidoreductase (decarboxylating), EC 1.3.8.6, 1.3.99.7
   CO(2) + crotonoyl-CoA(4-) + a reduced electron-transfer flavoprotein <=> Electron-transferring flavoprotein + glutaryl-CoA(5-)  (intracellular)
   Genes: BURPS1106A_3222

12. Acetyl-CoA:acetyl-CoA C-acetyltransferase, EC 2.3.1.16, 2.3.1.9
   CoA + acetoacetyl-CoA(4-) <=> 2 acetyl-CoA(4-)  (intracellular)
   Genes: BURPS1106A_0072 or BURPS1106A_0417 or BURPS1106A_2197 or BURPS1106A_2202 or BURPS1106A_2331

13. D-Lysine:2-oxocarboxylate aminotransferase, EC 2.6.1.21
   a 2-oxocarboxylate + D-lysinium(1+) <=> a D-amino acid + 6-amino-2-oxohexanoic acid zwitterion  (intracellular)
   Genes: BURPS1106A_0459

14. R04313, EC 3.4.-.-
   2 H2O + Protein N6,N6,N6-trimethyl-L-lysine <=> N(6),N(6),N(6)-trimethyl-L-lysine + 2 protein polypeptide chain  (intracellular)
   Genes: BURPS1106A_2748 or BURPS1106A_A0875 or BURPS1106A_A2113

Subsystem: Lysine degradation